One subsystem of AGORA2 Bacillus atrophaeus 1942, a genome-scale metabolic model of Bacillus atrophaeus 1942, version 2.01: 18 reactions and 33 genes.

1. 4-amino-5-hydroxymethyl-2-methylpyrimidine synthetase
   5-amino-1-(5-phospho-D-ribosyl)imidazole + H2O => 4-Amino-5-hydroxymethyl-2-methylpyrimidine + glycolaldehyde + 0.5 O2 + phosphate  (cytosol)
   Genes: BATR1942_RS01965

2. hydroxymethylpyrimidine kinase (ATP), EC 2.7.1.49
   4-Amino-5-hydroxymethyl-2-methylpyrimidine + ATP => 4-Amino-2-methyl-5-phosphomethylpyrimidine + ADP + H+  (cytosol)
   Genes: BATR1942_RS03415

3. phosphomethylpyrimidine kinase, EC 2.7.4.7
   4-Amino-2-methyl-5-phosphomethylpyrimidine + ATP => 2-Methyl-4-amino-5-hydroxymethylpyrimidine diphosphate + ADP  (cytosol)
   Genes: 720555.4.718_18.peg

4. thiamine-phosphate diphosphorylase, EC 2.5.1.3
   2-Methyl-4-amino-5-hydroxymethylpyrimidine diphosphate + 4-Methyl-5-(2-phosphoethyl)-thiazole + H+ => Diphosphate + Thiamin monophosphate  (cytosol)
   Genes: BATR1942_RS16355

5. thiamine-phosphate kinase, EC 2.7.4.16
   ATP + Thiamin monophosphate => ADP + Thiamine diphosphate  (cytosol)
   Genes: BATR1942_RS00465 or WP_003328538.1

6. Thiamin Pyrophosphatase, EC 3.6.1.-, 3.6.1.15
   H2O + Thiamine diphosphate => H+ + phosphate + Thiamin monophosphate  (cytosol)
   Genes: WP_013390615.1

7. Thiamine-phosphate diphosphorylase
   2-Methyl-4-amino-5-hydroxymethylpyrimidine diphosphate + 4-Methyl-5-[2-(phosphonooxy)ethyl]-1,3-thiazole-2-carboxylate + 2 H+ <=> CO2 + Diphosphate + Thiamin monophosphate  (cytosol)
   Genes: 720555.4.3474_5.peg

8. 4-amino-2-methyl-5-phosphomethylpyrimidine synthetase
   5-amino-1-(5-phospho-D-ribosyl)imidazole + H2O + NAD+ => 4-Amino-2-methyl-5-phosphomethylpyrimidine + 2 Formate + 3 H+ + NADH  (cytosol)

9. 4-amino-2-methyl-5-phosphomethylpyrimidine synthetase
   5-amino-1-(5-phospho-D-ribosyl)imidazole + S-Adenosyl-L-methionine => 4-Amino-2-methyl-5-phosphomethylpyrimidine + carbon monoxide + 5-Deoxyadenosine + Formate + 2 H+ + L-methionine  (cytosol)
   Genes: 720555.4.401_16.peg

10. Glycine oxidase, EC 1.4.3.19
   Glycine + O2 => Hydrogen peroxide + Iminoglycine  (cytosol)
   Genes: 720555.4.714.peg

11. Thiazole synthase
   1-deoxy-D-xylulose 5-phosphate + Iminoglycine + Thiocarboxy-[ThiS protein] <=> 2-[(2R,5Z)-2-Carboxy-4-methylthiazol-5(2H)-ylidene]ethyl phosphate + 2 H2O + H+ + [ThiS protein]  (cytosol)
   Genes: 720555.4.716.peg

12. Glycine oxidase, EC 1.4.3.19, 1.4.3.3
   Glycine + H2O + O2 => glyoxylate + Hydrogen peroxide + Ammonium  (cytosol)
   Genes: WP_003327560.1 or BATR1942_RS03395

13. tRNA uracil 4-sulfurtransferase
   Adenylyl-[ThiS protein] + S-sulfanylcysteine-[IscS protein] + NADPH <=> AMP + HS-[IscS protein] + NADP+ + Thiocarboxy-[ThiS protein]  (cytosol)
   Genes: 720555.4.2532_15.peg

14. thiazole phosphate synthesis
   ATP + L-cysteine + 1-deoxy-D-xylulose 5-phosphate + L-tyrosine => 4-Hydroxy-benzyl alcohol + 4-Methyl-5-(2-phosphoethyl)-thiazole + L-alanine + AMP + CO2 + H2O + H+ + Diphosphate  (cytosol)
   Genes: (WP_003325257.1 or BATR1942_RS10885 or WP_003325308.1 or BATR1942_RS11100 or WP_003327024.1 or BATR1942_RS19295) and BATR1942_RS03400 and unknown gene and BATR1942_RS03405 and (BATR1942_RS17470 or BATR1942_RS03410) and unknown gene

15. Thiamin Pyrophosphokinase (Ec 2.7.6.2)
   ATP + Thiamin => AMP + H+ + Thiamine diphosphate  (cytosol)
   Genes: BATR1942_RS05495

16. thiamine kinase, EC 2.7.1.89
   ATP + Thiamin => ADP + H+ + Thiamin monophosphate  (cytosol)
   Genes: WP_013390704.1

17. thiaminase, EC 3.5.99.2
   H2O + Thiamin => 4-Amino-5-hydroxymethyl-2-methylpyrimidine + 4-Methyl-5-(2-hydroxyethyl)-thiazole + H+  (cytosol)
   Genes: BATR1942_RS03385 or (BATR1942_RS14765 or BATR1942_RS19140 or WP_003326766.1 or WP_003327947.1)

18. hydroxyethylthiazole kinase, EC 2.7.1.50
   4-Methyl-5-(2-hydroxyethyl)-thiazole + ATP => 4-Methyl-5-(2-phosphoethyl)-thiazole + ADP + H+  (cytosol)
   Genes: WP_013390689.1 or BATR1942_RS16360

Genes: BATR1942_RS01965, 720555.4.401_16.peg, 720555.4.716.peg, 720555.4.714.peg, WP_003327560.1, BATR1942_RS03395, WP_013390689.1, BATR1942_RS16360, BATR1942_RS03415, 720555.4.718_18.peg, WP_013390615.1, 720555.4.2532_15.peg, WP_003325257.1, BATR1942_RS10885, WP_003325308.1, BATR1942_RS11100, WP_003327024.1, BATR1942_RS19295, BATR1942_RS03400, BATR1942_RS03405, BATR1942_RS17470, BATR1942_RS03410, BATR1942_RS05495, WP_013390704.1, BATR1942_RS03385, BATR1942_RS14765, BATR1942_RS19140, WP_003326766.1, WP_003327947.1, BATR1942_RS00465, WP_003328538.1, BATR1942_RS16355, 720555.4.3474_5.peg

Subsystem: Thiamine metabolism